Tetracycline biosynthesis in Pantoea sp. (strain At-9b)
Subsystem of Path2Models BMID000000141128, a genome-scale metabolic model of Pantoea sp. (strain At-9b). It holds 1 reaction and 4 genes.
The model assigns no subsystems; reactions are grouped by the KEGG pathway of their KEGG reaction, so a group may be only a fragment of its pathway. Arrows are two-way because the pipeline did not curate directions.

1. Acetyl-CoA:carbon-dioxide ligase (ADP-forming), EC 6.4.1.2
   H(+) + malonyl-CoA(5-) + ADP + phosphate <=> acetyl-CoA(4-) + ATP + bicarbonate  (intracellular)
   Genes: Pat9b_0766 or Pat9b_2760 or Pat9b_3590 or Pat9b_3591

Genes: Pat9b_0766, Pat9b_2760, Pat9b_3590, Pat9b_3591